# Cardiolipin Biosynthesis CL(13:0/a-17:0/18:0/a-21:0) (SMP0624045)

Organism: Rattus norvegicus
Category: Metabolite Pathway / Metabolic
Propagated by homology from SMP0196753

## Description
Cardiolipin (CL) is an important component of the inner mitochondrial membrane where it constitutes about 20% of the total lipid composition. It is essential for the optimal function of numerous enzymes that are involved in mitochondrial energy metabolism (Wikipedia). Cardiolipin biosynthesis occurs mainly in the mitochondria, but there also exists an alternative synthesis route for CDP-diacylglycerol that takes place in the endoplasmic reticulum. This second route may supplement this pathway. All membrane-localized enzymes are coloured dark green in the image. First, dihydroxyacetone phosphate (or glycerone phosphate) from glycolysis is used by the cytosolic enzyme glycerol-3-phosphate dehydrogenase [NAD(+)] to synthesize sn-glycerol 3-phosphate. Second, the mitochondrial outer membrane enzyme glycerol-3-phosphate acyltransferase esterifies an acyl-group to the sn-1 position of sn-glycerol 3-phosphate to form 1-acyl-sn-glycerol 3-phosphate (lysophosphatidic acid or LPA). Third, the enzyme 1-acyl-sn-glycerol-3-phosphate acyltransferase converts LPA into phosphatidic acid (PA or 1,2-diacyl-sn-glycerol 3-phosphate) by esterifying an acyl-group to the sn-2 position of the glycerol backbone. PA is then transferred to the inner mitochondrial membrane to continue cardiolipin synthesis. Fourth, magnesium-dependent phosphatidate cytidylyltransferase catalyzes the conversion of PA into CDP-diacylglycerol. Fifth, CDP-diacylglycerol--glycerol-3-phosphate 3-phosphatidyltransferase synthesizes phosphatidylglycerophosphate (PGP). Sixth, phosphatidylglycerophosphatase and protein-tyrosine phosphatase dephosphorylates PGP to form phosphatidylglycerol (PG). Last, cardiolipin synthase catalyzes the synthesis of cardiolipin by transferring a phosphatidyl group from a second CDP-diacylglycerol to PG. It requires a divalent metal cation cofactor.

## References
PMID 15057822, PMID 22673903, PMID 15489334, PMID 15632090